# Nucleotide metabolism - Plectropomus leopardus (leopard coralgrouper)
KEGG pathway plep01232
Organism: Plectropomus leopardus (leopard coralgrouper) (Eukaryotes > Animals > Fishes > other Teleostei)
Projected from a reference pathway through KEGG orthologs, so not all of it need apply to this organism.
Class: Pathway map

Adenine ribonucleotide degradation, AMP => Urate (module M00958, complete in this genome)
Step 1: AMP => IMP. AMP + H2O <=> IMP + Ammonia (R00181, EC 3.5.4.6). Catalysed by AMP deaminase: ampd3a (121943016), ampd2b (121946604), ampd1 (121947302), ampd3b (121949661), 121956315.
Step 2: IMP => Inosine. IMP + H2O <=> Inosine + Orthophosphate (R01126, EC 3.1.3.5). Catalysed by 5'-nucleotidase: nt5c2b (121941760), 121950439, 121953267, nt5c2a (121954601), nt5c1bb (121955994), nt5c1aa (121958331), nt5m (121958879), nt5c2l1 (121959695).
Step 3: From the substrate of step 1: AMP => Adenosine. AMP + H2O <=> Adenosine + Orthophosphate (R00183, EC 3.1.3.5). Catalysed by 5'-nucleotidase: nt5c2b, 121950439, 121953267, nt5c2a, nt5c1bb, nt5c1aa, nt5m, nt5c2l1.
Step 4: Adenosine => Inosine. Adenosine + H2O <=> Inosine + Ammonia (R01560, EC 3.5.4.4). Catalysed by adenosine deaminase: ada (121946675); purine-nucleoside/S-methyl-5'-thioadenosine phosphorylase / adenosine deaminase: lacc1 (121948764); adenosine deaminase CECR1: ada2a (121950711), ada2b (121961428).
Step 5: Inosine <=> Hypoxanthine. Inosine + Orthophosphate <=> Hypoxanthine + alpha-D-Ribose 1-phosphate (R01863, EC 2.4.2.1). Catalysed by purine-nucleoside phosphorylase: pnp4b (121945975), pnp6 (121950311), pnp4a (121951456), 121951554, pnp5a (121962334); purine-nucleoside/S-methyl-5'-thioadenosine phosphorylase / adenosine deaminase: lacc1.
Step 6: Hypoxanthine => Xanthine. Hypoxanthine + NAD+ + H2O <=> Xanthine + NADH + H+ (R01768, EC 1.17.1.4). Catalysed by xanthine dehydrogenase/oxidase: xdh (121962722). Alternatively: Hypoxanthine + Oxygen + H2O <=> Xanthine + Hydrogen peroxide (R01769, EC 1.17.3.2). Catalysed by xanthine dehydrogenase/oxidase: xdh.
Step 7: Xanthine => Urate. Xanthine + NAD+ + H2O <=> Urate + NADH + H+ (R02103, EC 1.17.1.4). Catalysed by xanthine dehydrogenase/oxidase: xdh. Alternatively: Xanthine + H2O + Oxygen <=> Urate + Hydrogen peroxide (R02107, EC 1.17.3.2). Catalysed by xanthine dehydrogenase/oxidase: xdh.

Adenine ribonucleotide biosynthesis, IMP => ADP,ATP (module M00049, complete in this genome)
Step 1: IMP => N6-(1,2-Dicarboxyethyl)-AMP. GTP + IMP + L-Aspartate <=> GDP + Orthophosphate + N6-(1,2-Dicarboxyethyl)-AMP (R01135, EC 6.3.4.4). Catalysed by adenylosuccinate synthase: adss2l (121952812), adss1 (121953518), adss2 (121954418).
Step 2: N6-(1,2-Dicarboxyethyl)-AMP => AMP. N6-(1,2-Dicarboxyethyl)-AMP <=> Fumarate + AMP (R01083, EC 4.3.2.2). Catalysed by adenylosuccinate lyase: 121940933, adsl (121956718).
Step 3: AMP <=> ADP. ATP + AMP <=> 2 ADP (R00127, EC 2.7.4.3). Catalysed by adenylate kinase: ak6 (121944548); adenylate/nucleoside-diphosphate kinase: ak9 (121955452). Alternatively: Nucleoside triphosphate + AMP <=> NDP + ADP (R00333, EC 2.7.4.10). Catalysed by nucleoside-triphosphate--adenylate kinase: ak3 (121959644).
Step 4: ADP <=> ATP. ATP + NDP <=> ADP + Nucleoside triphosphate (R00331, EC 2.7.4.6). Catalysed by nucleoside-diphosphate kinase: nme4 (121957320); adenylate/nucleoside-diphosphate kinase: ak9.

Pyrimidine ribonucleotide biosynthesis, UMP => UDP/UTP,CDP/CTP (module M00052, complete in this genome)
Step 1: UMP <=> UDP. ATP + UMP <=> ADP + UDP (R00158, EC 2.7.4.14). Catalysed by UMP-CMP kinase: cmpk1 (121951730); UMP-CMP kinase 2, mitochondrial: cmpk2 (121953899).
Step 2: UDP <=> UTP. ATP + UDP <=> ADP + UTP (R00156, EC 2.7.4.6). Catalysed by nucleoside-diphosphate kinase: nme4; adenylate/nucleoside-diphosphate kinase: ak9.
Step 3: UTP => CTP. ATP + UTP + Ammonia <=> ADP + Orthophosphate + CTP (R00571, EC 6.3.4.2). Catalysed by CTP synthase: 121945150, ctps1a (121957886). Alternatively: ATP + UTP + L-Glutamine + H2O <=> ADP + Orthophosphate + CTP + L-Glutamate (R00573, EC 6.3.4.2). Catalysed by CTP synthase: 121945150, ctps1a.
Step 4: CTP <=> CDP. ATP + CDP <=> ADP + CTP (R00570, EC 2.7.4.6). Catalysed by nucleoside-diphosphate kinase: nme4; adenylate/nucleoside-diphosphate kinase: ak9.

Pyrimidine deoxyribonucleotide biosynthesis, UDP => dTTP (module M00938, complete in this genome)
Step 1: UDP <=> dUDP. Reaction R02018. No gene is listed for this step.
Step 2: dUDP <=> dUTP. ATP + dUDP <=> ADP + dUTP (R02331, EC 2.7.4.6). Catalysed by nucleoside-diphosphate kinase: nme4; adenylate/nucleoside-diphosphate kinase: ak9.
Step 3: dUTP => dUMP. dUTP + H2O <=> dUMP + Diphosphate (R02100, EC 3.6.1.23). Catalysed by dUTP diphosphatase: dut (121947116).
Step 4: dUMP => dTMP. dUMP + 5,10-Methylenetetrahydrofolate <=> Dihydrofolate + dTMP (R02101, EC 2.1.1.45). Catalysed by thymidylate synthase: tyms (121963994).
Step 5: dTMP => dTDP. ATP + dTMP <=> ADP + dTDP (R02094, EC 2.7.4.9). Catalysed by dTMP kinase: dtymk (121938705).
Step 6: dTDP <=> dTTP. ATP + dTDP <=> ADP + dTTP (R02093, EC 2.7.4.6). Catalysed by nucleoside-diphosphate kinase: nme4; adenylate/nucleoside-diphosphate kinase: ak9.

Guanine ribonucleotide degradation, GMP => Urate (module M00959, complete in this genome)
Step 1: GMP => Guanosine. GMP + H2O <=> Guanosine + Orthophosphate (R01227, EC 3.1.3.5). Catalysed by 5'-nucleotidase: nt5c2b, 121950439, 121953267, nt5c2a, nt5c1bb, nt5c1aa, nt5m, nt5c2l1.
Step 2: Guanosine <=> Guanine. Guanosine + Orthophosphate <=> Guanine + alpha-D-Ribose 1-phosphate (R02147, EC 2.4.2.1). Catalysed by purine-nucleoside phosphorylase: pnp4b, pnp6, pnp4a, 121951554, pnp5a; purine-nucleoside/S-methyl-5'-thioadenosine phosphorylase / adenosine deaminase: lacc1.
Step 3: Guanine => Xanthine. Guanine + H2O <=> Xanthine + Ammonia (R01676, EC 3.5.4.3). Catalysed by guanine deaminase: gda (121944578).
Step 4: Xanthine => Urate. Reaction R02103 (xdh), as in step 7 of module M00958. Alternatively: Reaction R02107 (xdh), as in step 7 of module M00958.

Guanine ribonucleotide biosynthesis, IMP => GDP,GTP (module M00050, partly present)
Step 1: IMP => Xanthosine 5'-phosphate. IMP + NAD+ + H2O <=> Xanthosine 5'-phosphate + NADH + H+ (R01130, EC 1.1.1.205). Catalysed by IMP dehydrogenase: impdh2 (121946997), impdh1a (121950550), impdh1b (121961144).
Step 2: Xanthosine 5'-phosphate => GMP. ATP + Xanthosine 5'-phosphate + Ammonia <=> AMP + Diphosphate + GMP (R01230, EC 6.3.5.2). Catalysed by GMP synthase (glutamine-hydrolysing): gmps (121942911). Alternatively: ATP + Xanthosine 5'-phosphate + L-Glutamine + H2O <=> AMP + Diphosphate + GMP + L-Glutamate (R01231, EC 6.3.5.2). Catalysed by GMP synthase (glutamine-hydrolysing): gmps.
Step 3: GMP <=> GDP. Reaction R00332. No gene is listed for this step.
Step 4: GDP <=> GTP. ATP + GDP <=> ADP + GTP (R00330, EC 2.7.4.6). Catalysed by nucleoside-diphosphate kinase: nme4; adenylate/nucleoside-diphosphate kinase: ak9.

Deoxyribonucleotide biosynthesis, ADP/GDP/CDP/UDP => dATP/dGTP/dCTP/dUTP (module M00053, partly present)
Step 1: ADP => dADP. Reaction R02017. No gene is listed for this step.
Step 2: dADP <=> dATP. ATP + dADP <=> ADP + dATP (R01137, EC 2.7.4.6). Catalysed by nucleoside-diphosphate kinase: nme4; adenylate/nucleoside-diphosphate kinase: ak9.
Step 3: New starting compound: GDP => dGDP. Reaction R02019. No gene is listed for this step.
Step 4: dGDP <=> dGTP. ATP + dGDP <=> ADP + dGTP (R01857, EC 2.7.4.6). Catalysed by nucleoside-diphosphate kinase: nme4; adenylate/nucleoside-diphosphate kinase: ak9.
Step 5: New starting compound: CDP => dCDP. Reaction R02024. No gene is listed for this step.
Step 6: dCDP <=> dCTP. ATP + dCDP <=> ADP + dCTP (R02326, EC 2.7.4.6). Catalysed by nucleoside-diphosphate kinase: nme4; adenylate/nucleoside-diphosphate kinase: ak9.
Step 7: New starting compound: UDP <=> dUDP. Reaction R02018. No gene is listed for this step.
Step 8: dUDP <=> dUTP. Reaction R02331 (nme4, ak9), as in step 2 of module M00938.

Further reactions
- ADP => AMP. ADP + H2O <=> AMP + Orthophosphate (R00122, EC 3.6.1.5). Catalysed by apyrase: entpd3 (121946172), entpd1 (121958628).
- Adenine <=> AMP. AMP + Diphosphate <=> Adenine + 5-Phospho-alpha-D-ribose 1-diphosphate (R00190, EC 2.4.2.7). Catalysed by adenine phosphoribosyltransferase: aprt (121954885).
- Hypoxanthine => IMP. IMP + Diphosphate <=> Hypoxanthine + 5-Phospho-alpha-D-ribose 1-diphosphate (R01132, EC 2.4.2.8). Catalysed by hypoxanthine phosphoribosyltransferase: hprt1 (121947740), hprt1l (121950681).
- GDP => GMP. GDP + H2O <=> GMP + Orthophosphate (R00328, EC 3.6.1.5, 3.6.1.6). Catalysed by apyrase: entpd3, entpd1; ectonucleoside triphosphate diphosphohydrolase 5/6: entpd5a (121954000), entpd5b (121955604); soluble calcium-activated nucleotidase 1: cant1b (121941847), cant1a (121956498); ectonucleoside triphosphate diphosphohydrolase 4: entpd4 (121944757).
- GMP => IMP. IMP + Ammonia + NADP+ <=> GMP + NADPH + H+ (R01134, EC 1.7.1.7). Catalysed by GMP reductase: gmpr (121957394), gmpr2 (121962208).
- Deoxyguanosine => dGMP. ATP + Deoxyguanosine <=> ADP + dGMP (R01967, EC 2.7.1.113). Catalysed by deoxycitidine/deoxyadenosine/deoxyguanosine kinase: zgc:110540 (121952244), dck (121959865); deoxyguanosine kinase: dguok (121944510).
- dGMP => Deoxyguanosine. dGMP + H2O <=> Deoxyguanosine + Orthophosphate (R01968, EC 3.1.3.5, 3.1.3.89). Catalysed by 5'-nucleotidase: nt5c2b, 121950439, 121953267, nt5c2a, nt5c1bb, nt5c1aa, nt5m, nt5c2l1; 5'-deoxynucleotidase: hddc2 (121955643).
- Deoxyguanosine <=> Guanine. Deoxyguanosine + Orthophosphate <=> Guanine + 2-Deoxy-D-ribose 1-phosphate (R01969, EC 2.4.2.1). Catalysed by purine-nucleoside phosphorylase: pnp4b, pnp6, pnp4a, 121951554, pnp5a.
- Guanine => GMP. GMP + Diphosphate <=> Guanine + 5-Phospho-alpha-D-ribose 1-diphosphate (R01229, EC 2.4.2.8). Catalysed by hypoxanthine phosphoribosyltransferase: hprt1, hprt1l.
- CDP => CMP. CDP + H2O <=> CMP + Orthophosphate (R00514, EC 3.6.1.5). Catalysed by apyrase: entpd3, entpd1.
- UMP => Uridine. UMP + H2O <=> Uridine + Orthophosphate (R00963, EC 3.1.3.5). Catalysed by 5'-nucleotidase: nt5c2b, 121950439, 121953267, nt5c2a, nt5c1bb, nt5c1aa, nt5m, nt5c2l1.
- Uridine => UMP. ATP + Uridine <=> ADP + UMP (R00964, EC 2.7.1.48). Catalysed by uridine kinase: uck2a (121941019), uckl1b (121946428), uckl1a (121947075), uck2b (121951602), si:ch211-243j20.2 (121955535), uck1 (121959533).
- Uridine => UMP. GTP + Uridine <=> GDP + UMP (R00968, EC 2.7.1.48). Catalysed by uridine kinase: uck2a, uckl1b, uckl1a, uck2b, si:ch211-243j20.2, uck1.
- Uridine <=> Uracil. Uridine + Orthophosphate <=> Uracil + alpha-D-Ribose 1-phosphate (R01876, EC 2.4.2.3). Catalysed by uridine phosphorylase: 121945841, upp2 (121949110).
- CMP => Cytidine. CMP + H2O <=> Cytidine + Orthophosphate (R00511, EC 3.1.3.5). Catalysed by 5'-nucleotidase: nt5c2b, 121950439, 121953267, nt5c2a, nt5c1bb, nt5c1aa, nt5m, nt5c2l1.
- Cytidine => CMP. ATP + Cytidine <=> ADP + CMP (R00513, EC 2.7.1.48). Catalysed by uridine kinase: uck2a, uckl1b, uckl1a, uck2b, si:ch211-243j20.2, uck1.
- CMP <=> CDP. ATP + CMP <=> ADP + CDP (R00512, EC 2.7.4.14). Catalysed by UMP-CMP kinase: cmpk1; UMP-CMP kinase 2, mitochondrial: cmpk2.
- Cytidine => CMP. GTP + Cytidine <=> GDP + CMP (R00517, EC 2.7.1.48). Catalysed by uridine kinase: uck2a, uckl1b, uckl1a, uck2b, si:ch211-243j20.2, uck1.
- Cytidine => Uridine. Cytidine + H2O <=> Uridine + Ammonia (R01878, EC 3.5.4.5). Catalysed by cytidine deaminase: cdab (121953869), 121962297.
- dCTP => dCMP. dCTP + H2O <=> dCMP + Diphosphate (R01668, EC 3.6.1.12). Catalysed by dCTP diphosphatase: dctpp1 (121942310).
- dCMP => dUMP. dCMP + H2O <=> dUMP + Ammonia (R01663, EC 3.5.4.12). Catalysed by dCMP deaminase: dctd (121942159).
- dUMP => dUDP. ATP + dUMP <=> ADP + dUDP (R02098, EC 2.7.4.9). Catalysed by dTMP kinase: dtymk.
- dUMP => Deoxyuridine. dUMP + H2O <=> Deoxyuridine + Orthophosphate (R02102, EC 3.1.3.5, 3.1.3.89). Catalysed by 5'-nucleotidase: nt5c2b, 121950439, 121953267, nt5c2a, nt5c1bb, nt5c1aa, nt5m, nt5c2l1; 5'-deoxynucleotidase: hddc2.
- Deoxyuridine => dUMP. ATP + Deoxyuridine <=> ADP + dUMP (R02099, EC 2.7.1.21). Catalysed by thymidine kinase: tk1 (121941783), tk2 (121955010).
- dCMP => Deoxycytidine. dCMP + H2O <=> Deoxycytidine + Orthophosphate (R01664, EC 3.1.3.5, 3.1.3.89). Catalysed by 5'-nucleotidase: nt5c2b, 121950439, 121953267, nt5c2a, nt5c1bb, nt5c1aa, nt5m, nt5c2l1; 5'-deoxynucleotidase: hddc2.
- Deoxycytidine => dCMP. ATP + Deoxycytidine <=> ADP + dCMP (R01666, EC 2.7.1.74). Catalysed by deoxycitidine/deoxyadenosine/deoxyguanosine kinase: zgc:110540, dck.
- dCMP <=> dCDP. ATP + dCMP <=> ADP + dCDP (R01665, EC 2.7.4.14). Catalysed by UMP-CMP kinase: cmpk1; UMP-CMP kinase 2, mitochondrial: cmpk2.
- Deoxycytidine => Deoxyuridine. Deoxycytidine + H2O <=> Deoxyuridine + Ammonia (R02485, EC 3.5.4.5). Catalysed by cytidine deaminase: cdab, 121962297.
- dTMP => Thymidine. dTMP + H2O <=> Thymidine + Orthophosphate (R01569, EC 3.1.3.5, 3.1.3.89). Catalysed by 5'-nucleotidase: nt5c2b, 121950439, 121953267, nt5c2a, nt5c1bb, nt5c1aa, nt5m, nt5c2l1; 5'-deoxynucleotidase: hddc2.
- Thymidine => dTMP. ATP + Thymidine <=> ADP + dTMP (R01567, EC 2.7.1.21). Catalysed by thymidine kinase: tk1, tk2.
- Thymidine <=> Thymine. Thymidine + Orthophosphate <=> Thymine + 2-Deoxy-D-ribose 1-phosphate (R01570, EC 2.4.2.4). Catalysed by thymidine phosphorylase: tymp (121961197).
- dTDP => dTMP. dTDP + H2O <=> dTMP + Orthophosphate (R02092, EC 3.6.1.5). Catalysed by apyrase: entpd3, entpd1.
- dTTP => dTDP. dTTP + H2O <=> dTDP + Orthophosphate (R02095, EC 3.6.1.5). Catalysed by apyrase: entpd3, entpd1.
- dTTP => dTMP. dTTP + H2O <=> dTMP + Diphosphate (R11323, EC 3.6.1.9, 3.6.1.-). Catalysed by ectonucleotide pyrophosphatase/phosphodiesterase family member 1/3: enpp1 (121955127), 121958217; putative bifunctional nucleoside triphosphate pyrophosphatase / methyltransferase: asmtl (121948969).
- Adenosine <=> AMP. ATP + Adenosine <=> ADP + AMP (R00185, EC 2.7.1.20). Catalysed by adenosine kinase: adka (121954940), 121958367.
- Adenosine <=> Adenine. Adenosine + Orthophosphate <=> Adenine + alpha-D-Ribose 1-phosphate (R01561, EC 2.4.2.1). Catalysed by purine-nucleoside phosphorylase: pnp4b, pnp6, pnp4a, 121951554, pnp5a; purine-nucleoside/S-methyl-5'-thioadenosine phosphorylase / adenosine deaminase: lacc1.
- Xanthine => Xanthosine 5'-phosphate. Xanthosine 5'-phosphate + Diphosphate <=> Xanthine + 5-Phospho-alpha-D-ribose 1-diphosphate (R02142, EC 2.4.2.8). Catalysed by hypoxanthine phosphoribosyltransferase: hprt1, hprt1l.
- Xanthosine 5'-phosphate => Xanthosine. Xanthosine 5'-phosphate + H2O <=> Xanthosine + Orthophosphate (R02719, EC 3.1.3.5). Catalysed by 5'-nucleotidase: nt5c2b, 121950439, 121953267, nt5c2a, nt5c1bb, nt5c1aa, nt5m, nt5c2l1.
- Xanthosine <=> Xanthine. Xanthosine + Orthophosphate <=> Xanthine + alpha-D-Ribose 1-phosphate (R02297, EC 2.4.2.1). Catalysed by purine-nucleoside phosphorylase: pnp4b, pnp6, pnp4a, 121951554, pnp5a.
- ATP => ADP. ATP + H2O <=> ADP + Orthophosphate (R00086, EC 3.6.1.15, 3.6.1.5). Catalysed by apyrase: entpd3, entpd1; nucleoside-triphosphatase: ntpcr (121954760).
- ATP => AMP. ATP + H2O <=> AMP + Diphosphate (R00087, EC 3.6.1.9). Catalysed by ectonucleotide pyrophosphatase/phosphodiesterase family member 1/3: enpp1, 121958217.
- GTP => GDP. GTP + H2O <=> GDP + Orthophosphate (R00335, EC 3.6.1.5). Catalysed by apyrase: entpd3, entpd1.
- GTP => GMP. GTP + H2O <=> GMP + Diphosphate (R00426, EC 3.6.1.9). Catalysed by ectonucleotide pyrophosphatase/phosphodiesterase family member 1/3: enpp1, 121958217.
- UTP => UDP. UTP + H2O <=> UDP + Orthophosphate (R00159, EC 3.6.1.5). Catalysed by apyrase: entpd3, entpd1.
- UTP => UMP. UTP + H2O <=> UMP + Diphosphate (R00662, EC 3.6.1.9, 3.6.1.-). Catalysed by ectonucleotide pyrophosphatase/phosphodiesterase family member 1/3: enpp1, 121958217; putative bifunctional nucleoside triphosphate pyrophosphatase / methyltransferase: asmtl.
- CTP => CMP. CTP + H2O <=> CMP + Diphosphate (R00515, EC 3.6.1.9, 3.6.1.-). Catalysed by ectonucleotide pyrophosphatase/phosphodiesterase family member 1/3: enpp1, 121958217; putative bifunctional nucleoside triphosphate pyrophosphatase / methyltransferase: asmtl.
- CTP => CDP. CTP + H2O <=> CDP + Orthophosphate (R00569, EC 3.6.1.5). Catalysed by apyrase: entpd3, entpd1.
- XTP => Xanthosine 5'-phosphate. XTP + H2O <=> Xanthosine 5'-phosphate + Diphosphate (R02720, EC 3.6.1.66). Catalysed by XTP/dITP diphosphohydrolase: itpa (121941178).
- dIDP <=> dITP. ATP + dIDP <=> ADP + dITP (R03530, EC 2.7.4.6). Catalysed by nucleoside-diphosphate kinase: nme4; adenylate/nucleoside-diphosphate kinase: ak9.
- dITP => 2'-Deoxyinosine 5'-phosphate. dITP + H2O <=> 2'-Deoxyinosine 5'-phosphate + Diphosphate (R03531, EC 3.6.1.66). Catalysed by XTP/dITP diphosphohydrolase: itpa.
- 2'-Deoxyinosine 5'-phosphate => Deoxyinosine. 2'-Deoxyinosine 5'-phosphate + H2O <=> Deoxyinosine + Orthophosphate (R12958, EC 3.1.3.5, 3.1.3.89). Catalysed by 5'-nucleotidase: nt5c2b, 121950439, 121953267, nt5c2a, nt5c1bb, nt5c1aa, nt5m, nt5c2l1; 5'-deoxynucleotidase: hddc2.
- Deoxyinosine <=> Hypoxanthine. Deoxyinosine + Orthophosphate <=> Hypoxanthine + 2-Deoxy-D-ribose 1-phosphate (R02748, EC 2.4.2.1). Catalysed by purine-nucleoside phosphorylase: pnp4b, pnp6, pnp4a, 121951554, pnp5a.
- dIDP => 2'-Deoxyinosine 5'-phosphate. dIDP + H2O <=> 2'-Deoxyinosine 5'-phosphate + Orthophosphate (R10235, EC 3.6.1.64). Catalysed by U8 snoRNA-decapping enzyme: zgc:103759 (121946612).
- ITP => IDP. ITP + H2O <=> IDP + Orthophosphate (R00719, EC 3.6.1.5). Catalysed by apyrase: entpd3, entpd1.
- IDP <=> ITP. ATP + IDP <=> ADP + ITP (R00722, EC 2.7.4.6). Catalysed by nucleoside-diphosphate kinase: nme4; adenylate/nucleoside-diphosphate kinase: ak9.
- IDP => IMP. IDP + H2O <=> IMP + Orthophosphate (R00961, EC 3.6.1.5, 3.6.1.6, 3.6.1.64). Catalysed by apyrase: entpd3, entpd1; ectonucleoside triphosphate diphosphohydrolase 5/6: entpd5a, entpd5b; soluble calcium-activated nucleotidase 1: cant1b, cant1a; ectonucleoside triphosphate diphosphohydrolase 4: entpd4; U8 snoRNA-decapping enzyme: zgc:103759.
- dAMP <=> dADP. ATP + dAMP <=> ADP + dADP (R01547, EC 2.7.4.3). Catalysed by adenylate kinase: ak6; adenylate/nucleoside-diphosphate kinase: ak9.
- dAMP => Deoxyadenosine. dAMP + H2O <=> Deoxyadenosine + Orthophosphate (R02088, EC 3.1.3.5, 3.1.3.89). Catalysed by 5'-nucleotidase: nt5c2b, 121950439, 121953267, nt5c2a, nt5c1bb, nt5c1aa, nt5m, nt5c2l1; 5'-deoxynucleotidase: hddc2.
- Deoxyadenosine => dAMP. ATP + Deoxyadenosine <=> ADP + dAMP (R02089, EC 2.7.1.76). Catalysed by deoxycitidine/deoxyadenosine/deoxyguanosine kinase: zgc:110540, dck.
- Deoxyadenosine => Deoxyinosine. Deoxyadenosine + H2O <=> Deoxyinosine + Ammonia (R02556, EC 3.5.4.4). Catalysed by adenosine deaminase: ada; adenosine deaminase CECR1: ada2a, ada2b.
- Deoxyadenosine <=> Adenine. Deoxyadenosine + Orthophosphate <=> Adenine + 2-Deoxy-D-ribose 1-phosphate (R02557, EC 2.4.2.1). Catalysed by purine-nucleoside phosphorylase: pnp4b, pnp6, pnp4a, 121951554, pnp5a.

Modules complete in this genome
- Adenine ribonucleotide biosynthesis, IMP => ADP,ATP (M00049)
- Pyrimidine ribonucleotide biosynthesis, UMP => UDP/UTP,CDP/CTP (M00052)
- Pyrimidine deoxyribonucleotide biosynthesis, UDP => dTTP (M00938)
- Guanine ribonucleotide degradation, GMP => Urate (M00959)
- Adenine ribonucleotide degradation, AMP => Urate (M00958)
